AGORA2 Alistipes onderdonkii DSM 19147: Methionine and cysteine metabolism
Organism: Alistipes onderdonkii DSM 19147
14 reactions and 14 genes.

reaction | equation | compartment | EC | gene rule | PMID
AHC: Adenosylhomocysteinase | S-Adenosyl-L-homocysteine + H2O ⇌ Adenosine + L-homocysteine | cytosol | 3.3.1.1 | g.29550.CDS.2130 | -
AHSERL3: O-Acetyl-L-homoserine acetate-lyase | O-Acetyl-L-homoserine + Reduced thioredoxin + thiosulfate(2-) ⇌ Acetate + H+ + L-homocysteine + Sulfite + Oxidized thioredoxin | cytosol | 2.5.1.49 | 1120974.3.peg.1798 | -
CYSS3r: cysteine synthase (Thiosulfate) | O-Acetyl-L-serine + Reduced thioredoxin + thiosulfate(2-) ⇌ Acetate + L-cysteine + H+ + Sulfite + Oxidized thioredoxin | cytosol | 2.5.1.47 | 1120974.3.peg.1023 | -
METSOXR1r: L-methionine-S-oxide reductase, reversible | L-Methionine Sulfoxide + Reduced thioredoxin ⇌ H2O + L-methionine + Oxidized thioredoxin | cytosol | 1.8.4.13, 1.8.4.14 | g.29550.CDS.2811 | -
METAT: Methionine Adenosyltransferase | ATP + H2O + L-methionine → S-Adenosyl-L-methionine + phosphate + Diphosphate | cytosol | 2.5.1.6 | g.29550.CDS.3114 | -
METSr: 5-MethyltetrahydrofolateL-homocysteine S-methyltransferase | 5-Methyltetrahydrofolate + L-homocysteine ⇌ H+ + L-methionine + 5,6,7,8-Tetrahydrofolate | cytosol | 2.1.1.13 | 1120974.3.peg.3059 | -
CYSTS: Cystathionine Beta-Synthase | L-homocysteine + L-serine → L-cystathionine + H2O | cytosol | 4.2.1.22 | 1120974.3.1023_5.peg | -
CYSTL: cystathionine b-lyase | L-cystathionine + H2O → L-homocysteine + Ammonium + Pyruvate | cytosol | 4.4.1.8 | 1120974.3.2001_18.peg or 1120974.3.987_18.peg | -
HSERTA: homoserine O-trans-acetylase | Acetyl-CoA + L-homoserine ⇌ O-Acetyl-L-homoserine + CoA | cytosol | 2.3.1.31 | 1120974.3.1797.peg | -
AHSERL2: O-acetylhomoserine (thiol)-lyase | O-Acetyl-L-homoserine + Hydrogen sulfide → Acetate + H+ + L-homocysteine | cytosol | 2.5.1.49 | 1120974.3.1798.peg | -
SERATi: Serine acetyltransferase (EC 2.3.1.30) | Acetyl-CoA + L-serine → O-Acetyl-L-serine + CoA | cytosol | 2.3.1.30 | 1120974.3.3098_4.peg | -
CYSS: cysteine synthase | O-Acetyl-L-serine + Hydrogen sulfide → Acetate + L-cysteine + H+ | cytosol | 2.5.1.47 | 1120974.3.1023_5.peg | -
SHSL2: O-succinylhomoserine lyase (H2S), irreversible | Hydrogen sulfide + O-Succinyl-L-homoserine → H+ + L-homocysteine + Succinate | cytosol | 4.2.99.9 | g.29550.CDS.1182 | -
r0060: L-Serine Ammonia-Lyase Ec:4.3.1.17 | L-serine → Ammonium + Pyruvate | cytosol | 4.3.1.17 | g.29550.CDS.1954 | -

Genes: g.29550.CDS.2130, 1120974.3.1798.peg, 1120974.3.peg.1798, 1120974.3.1023_5.peg, 1120974.3.peg.1023, 1120974.3.2001_18.peg, 1120974.3.987_18.peg, 1120974.3.1797.peg, g.29550.CDS.3114, g.29550.CDS.2811, 1120974.3.peg.3059, 1120974.3.3098_4.peg, g.29550.CDS.1182, g.29550.CDS.1954